De Novo Triacylglycerol Biosynthesis TG(i-21:0/18:0/17:0) (PW166157)

Organism: Bos taurus
Category: Metabolic
Propagated by homology from PW041821

Summary:
A triglyceride (TG, triacylglycerol, TAG, or triacylglyceride) is an ester derived from glycerol and three fatty acids. Triglycerides are the main constituents of body fat in humans and other animals, as well as vegetable fat. They are also present in the blood to enable the bidirectional transference of adipose fat and blood glucose from the liver, and are a major component of human skin oils. (Wikipedia) De novo biosynthesis of triglycerides is also known as the phosphatidic acid pathway, and it is mainly associated with the liver and adipose tissue. All membrane-localized enzymes are coloured dark green in the image. First, dihydroxyacetone phosphate (or glycerone phosphate) from glycolysis is used by the cytosolic enzyme glycerol-3-phosphate dehydrogenase [NAD(+)] to synthesize sn-glycerol 3-phosphate. Second, the mitochondrial outer membrane enzyme glycerol-3-phosphate acyltransferase esterifies an acyl-group to the sn-1 position of sn-glycerol 3-phosphate to form 1-acyl-sn-glycerol 3-phosphate (lysophosphatidic acid or LPA). The next three steps are localized to the endoplasmic reticulum membrane. The enzyme 1-acyl-sn-glycerol-3-phosphate acyltransferase converts LPA into phosphatidic acid (1,2-diacyl-sn-glycerol 3-phosphate) by esterifying an acyl-group to the sn-2 position of the glycerol backbone. Next, magnesium-dependent phosphatidate phosphatase catalyzes the conversion of phosphatidic acid into diacylglycerol. Last, the enzyme diacylglycerol O-acyltransferase synthesizes triacylglycerol from diacylglycerol and a fatty acyl-CoA.

Reactions among these elements:
1. Dihydroxyacetone phosphate + NADH => Glycerol 3-phosphate + NAD; enzyme: Glycerol-3-phosphate dehydrogenase [NAD(+)], cytoplasmic (GPD1)
2. Isoheneicosanoyl-CoA + Glycerol 3-phosphate => Coenzyme A + LysoPA(i-21:0/0:0); enzyme: Glycerol-3-phosphate acyltransferase (GNPAT)
3. LysoPA(i-21:0/0:0) + Stearoyl-CoA => Coenzyme A + PA(i-21:0/18:0); enzyme: 1-Acyl-sn-glycerol-3-phosphate acyltransferase (AGPAT1)
4. PA(i-21:0/18:0) + Water => DG(i-21:0/18:0/0:0) + Phosphate; enzyme: Phosphatidate phosphatase
5. DG(i-21:0/18:0/0:0) + Heptadecanoyl-CoA => TG(i-21:0/18:0/17:0) + Coenzyme A; enzyme: Diacylglycerol O-acyltransferase

Proteins:
Glycerol-3-phosphate dehydrogenase [NAD(+)], cytoplasmic (GPD1, Q5EA88)

Metabolites:
Coenzyme A; DG(i-21:0/18:0/0:0); Dihydroxyacetone phosphate; Glycerol 3-phosphate; Heptadecanoyl-CoA; Hydrogen Ion; Isoheneicosanoyl-CoA; LysoPA(i-21:0/0:0); NAD; NADH; PA(i-21:0/18:0); Phosphate; Stearoyl-CoA; TG(i-21:0/18:0/17:0); Water